iCS382 (desmondlun/MOST): Porphyrin
Organism: Toxoplasma gondii
9 reactions.

reaction | equation | compartment | EC | gene rule | PMID
1.3.3.3: coproporphyrinogen oxidase | 2 H+ + O2 + coproporphyrinogen-III -> 2 H2O + 2 CO2 + protoporphyrinogen-IX | cytosol | 1.3.3.3 | - | 18775675
1.3.3.4: protoporphyrinogen oxidase | 3 O2 + protoporphyrinogen-IX -> 3 H2O2 + protoporphyrin | mitochondrion | 1.3.3.4 | - | 15727041
4.99.1.1: ferrochelatase | protoporphyrin + Fe2+ -> 2 H+ + heme | mitochondrion | 4.99.1.1 | - | 15727041
2.3.1.37: 5-aminolevulinate synthase | glycine + succinyl-CoA -> CO2 + CoA + 5-aminolevulinate | mitochondrion | 2.3.1.37 | - | 18775675
4.2.1.24: porphobilinogen synthase | 2 5-aminolevulinate -> 2 H2O + porphobilinogen | apicoplast | 4.2.1.24 | - | 20442414
2.5.1.61: hydroxymethylbilane synthase | H2O + 4 porphobilinogen -> hydroxymethylbilane + 4 NH3 | apicoplast | 2.5.1.61 | - | 15727041
4.2.1.75: uroporphyrinogen-III synthase | hydroxymethylbilane <-> H2O + uroporphyrinogen-III | apicoplast | 4.2.1.75 | - | 18775675
4.1.1.37: uroporphyrinogen decarboxylase | uroporphyrinogen-III -> 4 CO2 + coproporphyrinogen-III | apicoplast | 4.1.1.37 | - | 15727041
4.4.1.17: holocytochrome-c synthase | heme -> ferrocytochrome-c | cytosol | 4.4.1.17 | - | -